Phenylpropanoid biosynthesis in Cronobacter sakazakii (strain ATCC BAA-894)
Subsystem of Path2Models BMID000000141300, a genome-scale metabolic model of Cronobacter sakazakii (strain ATCC BAA-894). It holds 4 reactions and 4 genes.
The model assigns no subsystems; reactions are grouped by the KEGG pathway of their KEGG reaction, so a group may be only a fragment of its pathway. Arrows are two-way because the pipeline did not curate directions.

1. Donor:hydrogen-peroxide oxidoreductase, EC 1.11.1.21, 1.11.1.7
   4-hydroxycinnamyl alcohol <-> p-hydroxyphenyl lignin  (intracellular)
   Genes: ESA_00379

2. Donor:hydrogen-peroxide oxidoreductase, EC 1.11.1.21, 1.11.1.7
   coniferol <-> guaiacyl lignin  (intracellular)
   Genes: ESA_00379

3. Donor:hydrogen-peroxide oxidoreductase, EC 1.11.1.21, 1.11.1.7
   sinapyl alcohol <-> syringal lignin  (intracellular)
   Genes: ESA_00379

4. beta-D-Glucosyl-2-coumarinate glucohydrolase, EC 3.2.1.21
   H2O + cis-beta-D-glucosyl-2-hydroxycinnamate <-> cis-2-coumarate + D-glucopyranose  (intracellular)
   Genes: ESA_00466 or ESA_01107 or ESA_02100

Genes: ESA_00379, ESA_00466, ESA_01107, ESA_02100